Cardiolipin Biosynthesis CL(a-13:0/i-18:0/21:0/22:0) (SMP0574371)

Organism: Bos taurus
Category: Metabolite Pathway / Metabolic
Propagated by homology from SMP0460410

Description
Cardiolipin (CL) is an important component of the inner mitochondrial membrane where it constitutes about 20% of the total lipid composition. It is essential for the optimal function of numerous enzymes that are involved in mitochondrial energy metabolism (Wikipedia). Cardiolipin biosynthesis occurs mainly in the mitochondria, but there also exists an alternative synthesis route for CDP-diacylglycerol that takes place in the endoplasmic reticulum. This second route may supplement this pathway. All membrane-localized enzymes are coloured dark green in the image. First, dihydroxyacetone phosphate (or glycerone phosphate) from glycolysis is used by the cytosolic enzyme glycerol-3-phosphate dehydrogenase [NAD(+)] to synthesize sn-glycerol 3-phosphate. Second, the mitochondrial outer membrane enzyme glycerol-3-phosphate acyltransferase esterifies an acyl-group to the sn-1 position of sn-glycerol 3-phosphate to form 1-acyl-sn-glycerol 3-phosphate (lysophosphatidic acid or LPA). Third, the enzyme 1-acyl-sn-glycerol-3-phosphate acyltransferase converts LPA into phosphatidic acid (PA or 1,2-diacyl-sn-glycerol 3-phosphate) by esterifying an acyl-group to the sn-2 position of the glycerol backbone. PA is then transferred to the inner mitochondrial membrane to continue cardiolipin synthesis. Fourth, magnesium-dependent phosphatidate cytidylyltransferase catalyzes the conversion of PA into CDP-diacylglycerol. Fifth, CDP-diacylglycerol--glycerol-3-phosphate 3-phosphatidyltransferase synthesizes phosphatidylglycerophosphate (PGP). Sixth, phosphatidylglycerophosphatase and protein-tyrosine phosphatase dephosphorylates PGP to form phosphatidylglycerol (PG). Last, cardiolipin synthase catalyzes the synthesis of cardiolipin by transferring a phosphatidyl group from a second CDP-diacylglycerol to PG. It requires a divalent metal cation cofactor.

References
PMID 16305752, PMID 16276094, PMID 19393038